155615.5 (emmamglass/PATHGENN): Porphyrin and chlorophyll metabolism
Organism: Fusobacterium nucleatum
38 reactions and 38 genes.
The model file names no subsystems; reactions are grouped by the subsystem or pathway that their identifiers have in BiGG, VMH, KEGG or MetaCyc, so a group may be only a fragment of its pathway.
Gene identifiers with a prefix, such as fnc:HMPREF0946_00086, appear to be sequence matches in KEGG and can belong to other species.

1. (S)-4-Amino-5-oxopentanoate 4,5-aminomutase, EC 5.4.3.8
   L-Glutamate1-semialdehyde ⇌ 5-Aminolevulinate  (cytosol)
   Genes: fnc:HMPREF0946_00086

2. 5-Aminolevulinate hydro-lyase(adding 5-aminolevulinate and, EC 4.2.1.24
   2 5-Aminolevulinate → Porphobilinogen + 2 H2O + H+  (cytosol)
   Genes: fnt:HMPREF0405_01246

3. (4-[2-carboxyethyl]-3-[carboxymethyl]pyrrol-2-yl)methyltransferase (hydrolysing), EC 2.5.1.61, 4.3.1.8
   H2O + 4 Porphobilinogen → 4 NH3 + Hydroxymethylbilane  (cytosol)
   Genes: fnc:HMPREF0946_00635

4. Hydroxymethylbilane hydro-lyase(cyclizing), EC 4.2.1.75
   Hydroxymethylbilane ⇌ UroporphyrinogenIII + H2O  (cytosol)
   Genes: ial:IALB_0540 or fnt:HMPREF0405_00602

5. Uroporphyrinogen Methyltransferase, EC 2.1.1.107
   2 S-Adenosyl-L-methionine + UroporphyrinogenIII ⇌ Precorrin 2 + 2 S-Adenosyl-homocysteine + H+  (cytosol)
   Genes: fnt:HMPREF0405_00602

6. S-Adenosyl-L-methionine:precorrin-3B C17-methyltransferase, EC 2.1.1.131
   Precorrin 3B + S-Adenosyl-L-methionine ⇌ Precorrin 4 + S-Adenosyl-homocysteine + 2 H+  (cytosol)
   Genes: fnc:HMPREF0946_00417

7. precorrin-3B C17-methyltransferase, EC 2.1.1.131
   Cobalt-precorrin 3 + S-Adenosyl-L-methionine ⇌ Cobalt-precorrin 4 + S-Adenosyl-homocysteine + H+  (cytosol)
   Genes: fnc:HMPREF0946_00417

8. S-Adenosyl-L-Methionine:Cobalt-Precorrin-5B (C1)-Methyltransferase, EC 2.1.1.195
   Cobalt-precorrin 5B + S-Adenosyl-L-methionine ⇌ Cobalt-precorrin 6 + S-Adenosyl-homocysteine + H+  (cytosol)
   Genes: fnt:HMPREF0405_00801 or fpa:FPR_29210 or fpr:FP2_02770 or pth:PTH_0951

9. S-Adenosyl-L-methionine:precorrin-4 C20-methyltransferase, EC 2.1.1.130
   S-Adenosyl-L-methionine + Precorrin 2 ⇌ Precorrin 3A + S-Adenosyl-homocysteine + H+  (cytosol)
   Genes: fnt:HMPREF0405_00807

10. S-adenosyl-L-methionine:cobalt-factor-II C20-methyltransferase, EC 2.1.1.151
   S-Adenosyl-L-methionine + Cobalt-precorrin 2 ⇌ Cobalt-factor III + S-Adenosyl-homocysteine + H+  (cytosol)
   Genes: fnt:HMPREF0405_00807

11. S-adenosyl-L-methionine:precorrin-4 C11 methyltransferase, EC 2.1.1.133
   S-Adenosyl-L-methionine + Precorrin 4 ⇌ Precorrin 5 + S-Adenosyl-homocysteine + H+  (cytosol)
   Genes: fnc:HMPREF0946_00426 or mif:Metin_1179

12. Precorrin-4 C11-Methyltransferase, EC 2.1.1.133
   S-Adenosyl-L-methionine + Cobalt-precorrin 4 ⇌ Cobalt-precorrin 5 + S-Adenosyl-homocysteine  (cytosol)
   Genes: fnc:HMPREF0946_00426 or mif:Metin_1179

13. Cobalt-Precorrin5A Hydrolase, EC 3.7.1.12
   H2O + Cobalt-precorrin 5 ⇌ H+ + Acetaldehyde + Cobalt-precorrin 5B  (cytosol)
   Genes: fnc:HMPREF0946_00418

14. precorrin-6A reductase, EC 1.3.1.54
   NADPH + 2 H+ + Cobalt-precorrin 6 ⇌ Cobalt-precorrin 6B + NADP  (cytosol)
   Genes: fnt:HMPREF0405_00818

15. S-Adenosyl-L-methionine:uroporphyrin-III C-methyltransferase, EC 1.3.1.76
   NAD + Precorrin 2 ⇌ NADH + 2 H+ + Sirohydrochlorin  (cytosol)
   Genes: fnt:HMPREF0405_01176

16. Anaerobic Cobalt Chelatase, EC 4.99.1.3
   Co2+ + Sirohydrochlorin ⇌ Cobalt-precorrin 2 + 2 H+  (cytosol)
   Genes: kal:KALB_1452 or fnc:HMPREF0946_00716 or vbc:C5Q97_14600

17. Sirohydrochlorin Ferrochelatase, EC 4.99.1.4
   Fe2+ + Sirohydrochlorin ⇌ Siroheme + 2 H+  (cytosol)
   Genes: fnt:HMPREF0405_01176

18. Coproporphyrinogen-Iii:S-Adenosyl-L-Methionine Oxidoreductase(Decarboxylating), EC 1.3.98.3, 1.3.99.22
   CoproporphyrinogenIII + 2 S-Adenosyl-L-methionine ⇌ ProtoporphyrinogenIX + 2 5'-Deoxyadenosine + 2 CO2 + 2 L-Methionine  (cytosol)
   Genes: fnc:HMPREF0946_01675 or fnt:HMPREF0405_01156 or phx:KGNDJEFE_01857 or stab:STABA_v1c04150

19. protoporphyrinogen IX:menaquinone oxidoreductase, EC 1.3.5.3
   3 mql7 + ProtoporphyrinogenIX ⇌ Protoporphyrin + 3 Menaquinol  (cytosol)
   Genes: cbl:CLK_0466

20. Magnesium-protoporphyrin IX chelatase, EC 6.6.1.1
   Mg + H2O + ATP + Protoporphyrin ⇌ Mg-protoporphyrin IX + ADP + Phosphate + 3 H+  (cytosol)
   Genes: mten:GWK48_04115 or paut:Pdca_14000

21. ATP:cobinamide Cobeta-adenosyltransferase, EC 2.5.1.17
   Cobinamide + ATP ⇌ Adenosyl cobinamide + Triphosphate  (cytosol)
   Genes: fnc:HMPREF0946_02073 or fnc:HMPREF0946_00763

22. ATP:cob(I)yrinic acid-a,c-diamide Cobeta-adenosyltransferase, EC 2.5.1.17
   Cob(I)yrinate diamide + ATP ⇌ Adenosyl cobyrinate diamide + Triphosphate  (cytosol)
   Genes: fnc:HMPREF0946_02073 or fnc:HMPREF0946_00763

23. Atp:Cob(I)Alamin Co-Beta-Adenosyltransferase, EC 2.5.1.17
   Cbl + ATP ⇌ Calomide + Triphosphate  (cytosol)
   Genes: fnc:HMPREF0946_02073 or fnc:HMPREF0946_00763

24. Cobs, EC 2.7.8.26
   Adenosylcobinamide-GDP + alpha-Ribazole ⇌ H+ + GMP + Calomide  (cytosol)
   Genes: fnt:HMPREF0405_00849

25. adenosylcobyric acid synthase (glutamine-hydrolysing), EC 6.3.5.10
   4 H2O + 4 ATP + 4 L-Glutamine + Adenosyl cobyrinate diamide ⇌ Adenosylcobyric acid + 4 ADP + 4 Phosphate + 4 L-Glutamate + 4 H+  (cytosol)
   Genes: fnc:HMPREF0946_01923 or fnt:HMPREF0405_00791

26. Cobyrinate:L-Glutamine Amido-Ligase (Adp-Forming), EC 6.3.5.11
   2 H2O + 2 ATP + 2 L-Glutamine + Cobyrinate ⇌ Cob(II)yrinate diamide + 2 ADP + 2 Phosphate + 2 L-Glutamate + 2 H+  (cytosol)
   Genes: fus:HMPREF0409_00695

27. rxn06887, EC 6.3.5.9
   2 H2O + 2 ATP + 2 L-Glutamine + Hydrogenobyrinate ⇌ Hydrogenobyrinate diamide + 2 ADP + 2 Phosphate + 2 L-Glutamate + 2 H+  (cytosol)
   Genes: fus:HMPREF0409_00695

28. Adenosylcobinamide-Phosphate Synthase, EC 6.3.1.10
   (R)-1-Aminopropan-2-yl phosphate + ATP + Adenosylcobyric acid ⇌ Adenosyl cobinamide phosphate + ADP + Phosphate + H+  (cytosol)
   Genes: fnt:HMPREF0405_00793

29. rxn04413, EC 2.7.1.156
   GTP + Adenosyl cobinamide ⇌ GDP + H+ + Adenosyl cobinamide phosphate  (cytosol)
   Genes: fnc:HMPREF0946_00386

30. Adenosyl cobinamide phosphate guanyltransferase, EC 2.7.7.62
   GTP + Adenosyl cobinamide phosphate ⇌ Adenosylcobinamide-GDP + PPi  (cytosol)
   Genes: fnc:HMPREF0946_00386

31. Adenosyl cobinamide kinase, EC 2.7.1.156
   Adenosyl cobinamide + ATP ⇌ Adenosyl cobinamide phosphate + ADP + H+  (cytosol)
   Genes: fnc:HMPREF0946_00386

32. adenosylcobyric acid:(R)-1-aminopropan-2-ol ligase (ADP-forming), EC 6.3.1.10
   1-Aminopropan-2-ol + ATP + Adenosylcobyric acid ⇌ ADP + Phosphate + H+ + Adenosyl cobinamide  (cytosol)
   Genes: fnt:HMPREF0405_00793

33. precorrin-6Y:NADP+ oxidoreductase, EC 1.3.1.54
   Precorrin 6B + NADP ⇌ Precorrin 6A + NADPH + H+  (cytosol)
   Genes: fnt:HMPREF0405_00818

34. precorrin-8X methylmutase, EC 5.4.1.2, 5.4.99.60
   Cobalt-precorrin 8 ⇌ Cobyrinate + H+  (cytosol)
   Genes: fus:HMPREF0409_00693

35. Precorrin 8X 11,12-methylmutase, EC 5.4.1.2, 5.4.99.61
   Precorrin 8 + 3 H+ ⇌ Hydrogenobyrinate  (cytosol)
   Genes: fus:HMPREF0409_00693

36. CobT, EC 2.4.2.21
   Dimethylbenzimidazole + Nicotinate ribonucleotide ⇌ H+ + Niacin + alpha-Ribazole 5'-phosphate  (cytosol)
   Genes: fnc:HMPREF0946_00383

37. alpha-ribazole 5-phosphate phosphatase, EC 3.1.3.73
   alpha-Ribazole 5'-phosphate + H2O → alpha-Ribazole + Phosphate  (cytosol)
   Genes: fnc:HMPREF0946_00384

38. L-threonine-O-3-phosphate carboxy-lyase, EC 4.1.1.81
   L-Threonine phosphate + H+ → CO2 + (R)-1-Aminopropan-2-yl phosphate  (cytosol)
   Genes: fnt:HMPREF0405_00795

Genes: kal:KALB_1452, fnc:HMPREF0946_00716, vbc:C5Q97_14600, fnt:HMPREF0405_01246, fnc:HMPREF0946_00086, fnc:HMPREF0946_01675, fnt:HMPREF0405_01156, phx:KGNDJEFE_01857, stab:STABA_v1c04150, cbl:CLK_0466, ial:IALB_0540, fnt:HMPREF0405_00602, fnc:HMPREF0946_00417, fnc:HMPREF0946_02073, fnc:HMPREF0946_00763, fnt:HMPREF0405_00801, fpa:FPR_29210, fpr:FP2_02770, pth:PTH_0951, fnt:HMPREF0405_00818, fnt:HMPREF0405_01176, fus:HMPREF0409_00693, fnt:HMPREF0405_00807, fnc:HMPREF0946_00426, mif:Metin_1179, fnc:HMPREF0946_00418, fnc:HMPREF0946_00384, fnt:HMPREF0405_00849, mten:GWK48_04115, paut:Pdca_14000, fus:HMPREF0409_00695, fnc:HMPREF0946_00383, fnc:HMPREF0946_01923, fnt:HMPREF0405_00791, fnt:HMPREF0405_00793, fnt:HMPREF0405_00795, fnc:HMPREF0946_00386, fnc:HMPREF0946_00635